Fatty acid activation (cytosolic) in Homo sapiens
Subsystem of Generic genome-scale metabolic model of Homo sapiens (QuantitativeBiology/ai-hackathon-humangem), a genome-scale metabolic model of Homo sapiens. It holds 67 reactions and 14 genes.

1. Butanoate:CoA ligase (AMP-forming), EC 6.2.1.2
   ATP + butyrate + CoA => AMP + butyryl-CoA + PPi  (cytosol)
   Genes: ACSM3 or ACSM2B or ACSM1 or ACSM5 or ACSM2A or ACSM4

2. medium-chain acyl-CoA ligase (valeric acid), EC 6.2.1.2
   ATP + CoA + valeric acid => AMP + pentanoyl-CoA + PPi  (cytosol)
   Genes: ACSM3 or ACSM2B or ACSM1 or ACSM5 or ACSM2A or ACSM4

3. medium-chain acyl-CoA ligase (hexanoic acid), EC 6.2.1.2
   ATP + CoA + hexanoic acid => AMP + hexanoyl-CoA + PPi  (cytosol)
   Genes: ACSM3 or ACSM2B or ACSM1 or ACSM5 or ACSM2A or ACSM4

4. medium-chain acyl-CoA ligase (heptylic acid), EC 6.2.1.2
   ATP + CoA + heptylic acid => AMP + heptanoyl-CoA + PPi  (cytosol)
   Genes: ACSM3 or ACSM2B or ACSM1 or ACSM5 or ACSM2A or ACSM4

5. medium-chain acyl-CoA ligase (octanoic acid), EC 6.2.1.2
   ATP + CoA + octanoic acid => AMP + octanoyl-CoA + PPi  (cytosol)
   Genes: ACSM3 or ACSM2B or ACSM1 or ACSM5 or ACSM2A or ACSM4

6. medium-chain acyl-CoA ligase (nonanoic acid), EC 6.2.1.2
   ATP + CoA + nonanoic acid => AMP + nonanoyl-CoA + PPi  (cytosol)
   Genes: ACSM3 or ACSM2B or ACSM1 or ACSM5 or ACSM2A or ACSM4

7. medium-chain acyl-CoA ligase (decanoic acid), EC 6.2.1.2
   ATP + CoA + decanoic acid => AMP + decanoyl-CoA + PPi  (cytosol)
   Genes: ACSM3 or ACSM2B or ACSM1 or ACSM5 or ACSM2A or ACSM4

8. medium-chain acyl-CoA ligase (undecylic acid), EC 6.2.1.2
   ATP + CoA + undecylic acid => AMP + PPi + undecanoyl-CoA  (cytosol)
   Genes: ACSM3 or ACSM2B or ACSM1 or ACSM5 or ACSM2A or ACSM4

9. long-chain-fatty-acid-CoA ligase (lauric acid), EC 6.2.1.3
   ATP + CoA + lauric acid => AMP + lauroyl-CoA + PPi  (cytosol)
   Genes: ACSL4 or ACSBG1 or ACSL3 or ACSBG2 or SLC27A2 or ACSL1 or ACSL6 or ACSL5

10. long-chain-fatty-acid-CoA ligase (tridecylic acid), EC 6.2.1.3
   ATP + CoA + tridecylic acid => AMP + PPi + tridecanoyl-CoA  (cytosol)
   Genes: ACSL4 or ACSBG1 or ACSL3 or ACSBG2 or SLC27A2 or ACSL1 or ACSL6 or ACSL5

11. long-chain-fatty-acid-CoA ligase (myristic acid), EC 6.2.1.3
   ATP + CoA + myristic acid => AMP + myristoyl-CoA + PPi  (cytosol)
   Genes: ACSL4 or ACSBG1 or ACSL3 or ACSBG2 or SLC27A2 or ACSL1 or ACSL6 or ACSL5

12. long-chain-fatty-acid-CoA ligase ((9E)-tetradecenoic acid), EC 6.2.1.3
   (9E)-tetradecenoic acid + ATP + CoA => (9E)-tetradecenoyl-CoA + AMP + PPi  (cytosol)
   Genes: ACSL4 or ACSBG1 or ACSL3 or ACSBG2 or SLC27A2 or ACSL1 or ACSL6 or ACSL5

13. long-chain-fatty-acid-CoA ligase ((7Z)-tetradecenoic acid), EC 6.2.1.3
   (7Z)-tetradecenoic acid + ATP + CoA => (7Z)-tetradecenoyl-CoA + AMP + PPi  (cytosol)
   Genes: ACSL4 or ACSBG1 or ACSL3 or ACSBG2 or SLC27A2 or ACSL1 or ACSL6 or ACSL5

14. long-chain-fatty-acid-CoA ligase (physeteric acid), EC 6.2.1.3
   ATP + CoA + physeteric acid => 5-tetradecenoyl-CoA + AMP + PPi  (cytosol)
   Genes: ACSL4 or ACSBG1 or ACSL3 or ACSBG2 or SLC27A2 or ACSL1 or ACSL6 or ACSL5

15. long-chain-fatty-acid-CoA ligase (pentadecylic acid), EC 6.2.1.3
   ATP + CoA + pentadecylic acid => AMP + pentadecanoyl-CoA + PPi  (cytosol)
   Genes: ACSL4 or ACSBG1 or ACSL3 or ACSBG2 or SLC27A2 or ACSL1 or ACSL6 or ACSL5

16. Palmitate:CoA ligase (AMP-forming), EC 6.2.1.3
   ATP + CoA + palmitate => AMP + palmitoyl-CoA + PPi  (cytosol)
   Genes: ACSL4 or ACSBG1 or ACSL3 or ACSBG2 or SLC27A2 or ACSL1 or ACSL6 or ACSL5
   Evidence: PMID 8584017, 10548543, 17379924, 17681178, 10548543

17. long-chain-fatty-acid-CoA ligase (palmitolate), EC 6.2.1.3
   ATP + CoA + palmitolate => AMP + palmitoleoyl-CoA + PPi  (cytosol)
   Genes: ACSL4 or ACSBG1 or ACSL3 or ACSBG2 or SLC27A2 or ACSL1 or ACSL6 or ACSL5
   Evidence: PMID 8584017, 9784915, 10479480

18. long-chain-fatty-acid-CoA ligase (7-palmitoleic acid), EC 6.2.1.3
   7-palmitoleic acid + ATP + CoA => 7-hexadecenoyl-CoA + AMP + PPi  (cytosol)
   Genes: ACSL4 or ACSBG1 or ACSL3 or ACSBG2 or SLC27A2 or ACSL1 or ACSL6 or ACSL5

19. long-chain-fatty-acid-CoA ligase (margaric acid), EC 6.2.1.3
   ATP + CoA + margaric acid => AMP + heptadecanoyl-CoA + PPi  (cytosol)
   Genes: ACSL4 or ACSBG1 or ACSL3 or ACSBG2 or SLC27A2 or ACSL1 or ACSL6 or ACSL5

20. long-chain-fatty-acid-CoA ligase ((10Z)-heptadecenoic acid), EC 6.2.1.3
   (10Z)-heptadecenoic acid + ATP + CoA => (10Z)-heptadecenoyl-CoA + AMP + PPi  (cytosol)
   Genes: ACSL4 or ACSBG1 or ACSL3 or ACSBG2 or SLC27A2 or ACSL1 or ACSL6 or ACSL5

21. long-chain-fatty-acid-CoA ligase (9-heptadecylenic acid), EC 6.2.1.3
   9-heptadecylenic acid + ATP + CoA => 9-heptadecenoyl-CoA + AMP + PPi  (cytosol)
   Genes: ACSL4 or ACSBG1 or ACSL3 or ACSBG2 or SLC27A2 or ACSL1 or ACSL6 or ACSL5

22. long-chain-fatty-acid-CoA ligase (stearate), EC 6.2.1.3
   ATP + CoA + stearate => AMP + PPi + stearoyl-CoA  (cytosol)
   Genes: ACSL4 or ACSBG1 or ACSL3 or SLC27A2 or ACSL1 or ACSL6 or ACSL5
   Evidence: PMID 8584017

23. long-chain-fatty-acid-CoA ligase ((13Z)-octadecenoic acid), EC 6.2.1.3
   (13Z)-octadecenoic acid + ATP + CoA => (13Z)-octadecenoyl-CoA + AMP + PPi  (cytosol)
   Genes: ACSL4 or ACSBG1 or ACSL3 or ACSBG2 or SLC27A2 or ACSL1 or ACSL6 or ACSL5

24. long-chain-fatty-acid-CoA ligase (cis-vaccenic acid), EC 6.2.1.3
   ATP + cis-vaccenic acid + CoA => AMP + cis-vaccenoyl-CoA + PPi  (cytosol)
   Genes: ACSL4 or ACSBG1 or ACSL3 or ACSBG2 or SLC27A2 or ACSL1 or ACSL6 or ACSL5

25. long-chain-fatty-acid-CoA ligase (oleate), EC 6.2.1.3
   ATP + CoA + oleate => AMP + oleoyl-CoA + PPi  (cytosol)
   Genes: ACSL4 or ACSBG1 or ACSL3 or ACSBG2 or SLC27A2 or ACSL1 or ACSL6 or ACSL5
   Evidence: PMID 8584017

26. long-chain-fatty-acid-CoA ligase (elaidate), EC 6.2.1.3
   ATP + CoA + elaidate => (9E)-octadecenoyl-CoA + AMP + PPi  (cytosol)
   Genes: ACSL4 or ACSBG1 or ACSL3 or ACSBG2 or SLC27A2 or ACSL1 or ACSL6 or ACSL5

27. long-chain-fatty-acid-CoA ligase ((7Z)-octadecenoic acid), EC 6.2.1.3
   (7Z)-octadecenoic acid + ATP + CoA => (13Z)-octadecenoyl-CoA + AMP + PPi  (cytosol)
   Genes: ACSL4 or ACSBG1 or ACSL3 or ACSBG2 or SLC27A2 or ACSL1 or ACSL6 or ACSL5

28. long-chain-fatty-acid-CoA ligase ((6Z,9Z)-octadecadienoic acid), EC 6.2.1.3
   (6Z,9Z)-octadecadienoic acid + ATP + CoA => (6Z,9Z)-octadecadienoyl-CoA + AMP + PPi  (cytosol)
   Genes: ACSL4 or ACSBG1 or ACSL3 or ACSBG2 or SLC27A2 or ACSL1 or ACSL6 or ACSL5

29. long-chain-fatty-acid-CoA ligase (nonadecylic acid), EC 6.2.1.3
   ATP + CoA + nonadecylic acid => AMP + nonadecanoyl-CoA + PPi  (cytosol)
   Genes: ACSL4 or ACSBG1 or ACSL3 or ACSBG2 or SLC27A2 or ACSL1 or ACSL6 or ACSL5

30. long-chain-fatty-acid-CoA ligase (eicosanoate), EC 6.2.1.3
   ATP + CoA + eicosanoate => AMP + eicosanoyl-CoA + PPi  (cytosol)
   Genes: ACSL4 or ACSBG1 or ACSL3 or ACSBG2 or SLC27A2 or ACSL1 or ACSL6 or ACSL5

31. long-chain-fatty-acid-CoA ligase ((13Z)-eicosenoic acid), EC 6.2.1.3
   (13Z)-eicosenoic acid + ATP + CoA => (13Z)-eicosenoyl-CoA + AMP + PPi  (cytosol)
   Genes: ACSL4 or ACSBG1 or ACSL3 or ACSBG2 or SLC27A2 or ACSL1 or ACSL6 or ACSL5

32. long-chain-fatty-acid-CoA ligase (cis-gondoic acid), EC 6.2.1.3
   ATP + cis-gondoic acid + CoA => (11Z)-eicosenoyl-CoA + AMP + PPi  (cytosol)
   Genes: ACSL4 or ACSBG1 or ACSL3 or ACSBG2 or SLC27A2 or ACSL1 or ACSL6 or ACSL5

33. long-chain-fatty-acid-CoA ligase (9-eicosenoic acid), EC 6.2.1.3
   9-eicosenoic acid + ATP + CoA => 9-eicosenoyl-CoA + AMP + PPi  (cytosol)
   Genes: ACSL4 or ACSBG1 or ACSL3 or ACSBG2 or SLC27A2 or ACSL1 or ACSL6 or ACSL5

34. long-chain-fatty-acid-CoA ligase (8,11-eicosadienoic acid), EC 6.2.1.3
   8,11-eicosadienoic acid + ATP + CoA => (8Z,11Z)-eicosadienoyl-CoA + AMP + PPi  (cytosol)
   Genes: ACSL4 or ACSBG1 or ACSL3 or ACSBG2 or SLC27A2 or ACSL1 or ACSL6 or ACSL5

35. long-chain-fatty-acid-CoA ligase (mead acid), EC 6.2.1.3
   ATP + CoA + mead acid => (5Z,8Z,11Z)-eicosatrienoyl-CoA + AMP + PPi  (cytosol)
   Genes: ACSL4 or ACSBG1 or ACSL3 or ACSBG2 or SLC27A2 or ACSL1 or ACSL6 or ACSL5

36. long-chain-fatty-acid-CoA ligase (heneicosanoic acid), EC 6.2.1.3
   ATP + CoA + heneicosanoic acid => AMP + heneicosanoyl-CoA + PPi  (cytosol)
   Genes: ACSL4 or ACSBG1 or ACSL3 or ACSBG2 or SLC27A2 or ACSL1 or ACSL6 or ACSL5

37. long-chain-fatty-acid-CoA ligase (behenic acid), EC 6.2.1.3
   ATP + behenic acid + CoA => AMP + docosanoyl-CoA + PPi  (cytosol)
   Genes: ACSL4 or ACSBG1 or ACSL3 or ACSBG2 or SLC27A2 or ACSL1 or ACSL6 or ACSL5

38. long-chain-fatty-acid-CoA ligase (cis-erucic acid), EC 6.2.1.3
   ATP + cis-erucic acid + CoA => (13Z)-docosenoyl-CoA + AMP + PPi  (cytosol)
   Genes: ACSL4 or ACSBG1 or ACSL3 or ACSBG2 or SLC27A2 or ACSL1 or ACSL6 or ACSL5

39. long-chain-fatty-acid-CoA ligase (cis-cetoleic acid), EC 6.2.1.3
   ATP + cis-cetoleic acid + CoA => (11Z)-docosenoyl-CoA + AMP + PPi  (cytosol)
   Genes: ACSL4 or ACSBG1 or ACSL3 or ACSBG2 or SLC27A2 or ACSL1 or ACSL6 or ACSL5

40. long-chain-fatty-acid-CoA ligase (tricosanoic acid), EC 6.2.1.3
   ATP + CoA + tricosanoic acid => AMP + PPi + tricosanoyl-CoA  (cytosol)
   Genes: ACSL4 or ACSBG1 or ACSL3 or ACSBG2 or SLC27A2 or ACSL1 or ACSL6 or ACSL5

41. long-chain-fatty-acid-CoA ligase (lignocerate), EC 6.2.1.3
   ATP + CoA + lignocerate => AMP + PPi + tetracosanoyl-CoA  (cytosol)
   Genes: ACSL4 or ACSBG1 or ACSL3 or ACSBG2 or SLC27A2 or ACSL1 or ACSL6 or ACSL5

42. long-chain-fatty-acid-CoA ligase (nervonic acid), EC 6.2.1.3
   ATP + CoA + nervonic acid => (15Z)-tetracosenoyl-CoA + AMP + PPi  (cytosol)
   Genes: ACSL4 or ACSBG1 or ACSL3 or ACSBG2 or SLC27A2 or ACSL1 or ACSL6 or ACSL5

43. long-chain-fatty-acid-CoA ligase (cerotic acid), EC 6.2.1.3
   ATP + cerotic acid + CoA => AMP + hexacosanoyl-CoA + PPi  (cytosol)
   Genes: ACSL4 or ACSBG1 or ACSL3 or ACSBG2 or SLC27A2 or ACSL1 or ACSL6 or ACSL5

44. long-chain-fatty-acid-CoA ligase (ximenic acid), EC 6.2.1.3
   ATP + CoA + ximenic acid => AMP + hexacosenoyl-CoA + PPi  (cytosol)
   Genes: ACSL4 or ACSBG1 or ACSL3 or ACSBG2 or SLC27A2 or ACSL1 or ACSL6 or ACSL5

45. long-chain-fatty-acid-CoA ligase (linolenate), EC 6.2.1.3
   ATP + CoA + linolenate => AMP + linolenoyl-CoA + PPi  (cytosol)
   Genes: ACSL4 or ACSBG1 or ACSL3 or ACSBG2 or SLC27A2 or ACSL1 or ACSL6 or ACSL5

46. long-chain-fatty-acid-CoA ligase (stearidonic acid), EC 6.2.1.3
   ATP + CoA + stearidonic acid => (6Z,9Z,12Z,15Z)-octadecatetraenoyl-CoA + AMP + PPi  (cytosol)
   Genes: ACSL4 or ACSBG1 or ACSL3 or ACSBG2 or SLC27A2 or ACSL1 or ACSL6 or ACSL5

47. long-chain-fatty-acid-CoA ligase (omega-3-arachidonic acid), EC 6.2.1.3
   ATP + CoA + omega-3-arachidonic acid => (8Z,11Z,14Z,17Z)-eicosatetraenoyl-CoA + AMP + PPi  (cytosol)
   Genes: ACSL4 or ACSBG1 or ACSL3 or ACSBG2 or SLC27A2 or ACSL1 or ACSL6 or ACSL5

48. long-chain-fatty-acid-CoA ligase (EPA), EC 6.2.1.3
   ATP + CoA + EPA => (5Z,8Z,11Z,14Z,17Z)-eicosapentaenoyl-CoA + AMP + PPi  (cytosol)
   Genes: ACSL4 or ACSBG1 or ACSL3 or ACSBG2 or SLC27A2 or ACSL1 or ACSL6 or ACSL5
   Evidence: PMID 10479480, 9784915, 10479480, 9784915

49. long-chain-fatty-acid-CoA ligase (DPA), EC 6.2.1.3
   ATP + CoA + DPA => (7Z,10Z,13Z,16Z,19Z)-docosapentaenoyl-CoA + AMP + PPi  (cytosol)
   Genes: ACSL4 or ACSBG1 or ACSL3 or ACSBG2 or SLC27A2 or ACSL1 or ACSL6 or ACSL5

50. long-chain-fatty-acid-CoA ligase ((9Z,12Z,15Z,18Z,21Z)-TPA), EC 6.2.1.3
   (9Z,12Z,15Z,18Z,21Z)-TPA + ATP + CoA => (9Z,12Z,15Z,18Z,21Z)-tetracosapentaenoyl-CoA + AMP + PPi  (cytosol)
   Genes: ACSL4 or ACSBG1 or ACSL3 or ACSBG2 or SLC27A2 or ACSL1 or ACSL6 or ACSL5

51. long-chain-fatty-acid-CoA ligase ((6Z,9Z,12Z,15Z,18Z,21Z)-THA), EC 6.2.1.3
   (6Z,9Z,12Z,15Z,18Z,21Z)-THA + ATP + CoA => (6Z,9Z,12Z,15Z,18Z,21Z)-tetracosahexaenoyl-CoA + AMP + PPi  (cytosol)
   Genes: ACSL4 or ACSBG1 or ACSL3 or ACSBG2 or SLC27A2 or ACSL1 or ACSL6 or ACSL5
   Evidence: PMID 9784915, 9784915

52. long-chain-fatty-acid-CoA ligase (DHA), EC 6.2.1.3
   ATP + CoA + DHA => (4Z,7Z,10Z,13Z,16Z,19Z)-docosahexaenoyl-CoA + AMP + PPi  (cytosol)
   Genes: ACSL4 or ACSBG1 or ACSL3 or ACSBG2 or SLC27A2 or ACSL1 or ACSL6 or ACSL5

53. long-chain-fatty-acid-CoA ligase ((11Z,14Z,17Z)-eicosatrienoic acid), EC 6.2.1.3
   (11Z,14Z,17Z)-eicosatrienoic acid + ATP + CoA => (11Z,14Z,17Z)-eicosatrienoyl-CoA + AMP + PPi  (cytosol)
   Genes: ACSL4 or ACSBG1 or ACSL3 or ACSBG2 or SLC27A2 or ACSL1 or ACSL6 or ACSL5

54. long-chain-fatty-acid-CoA ligase (13,16,19-docosatrienoic acid), EC 6.2.1.3
   13,16,19-docosatrienoic acid + ATP + CoA => 13,16,19-docosatrienoyl-CoA + AMP + PPi  (cytosol)
   Genes: ACSL4 or ACSBG1 or ACSL3 or ACSBG2 or SLC27A2 or ACSL1 or ACSL6 or ACSL5

55. long-chain-fatty-acid-CoA ligase (10,13,16,19-docosatetraenoic acid), EC 6.2.1.3
   10,13,16,19-docosatetraenoic acid + ATP + CoA => 10,13,16,19-docosatetraenoyl-CoA + AMP + PPi  (cytosol)
   Genes: ACSL4 or ACSBG1 or ACSL3 or ACSBG2 or SLC27A2 or ACSL1 or ACSL6 or ACSL5

56. long-chain-fatty-acid-CoA ligase (12,15,18,21-tetracosatetraenoic acid), EC 6.2.1.3
   12,15,18,21-tetracosatetraenoic acid + ATP + CoA => 12,15,18,21-tetracosatetraenoyl-CoA + AMP + PPi  (cytosol)
   Genes: ACSL4 or ACSBG1 or ACSL3 or ACSBG2 or SLC27A2 or ACSL1 or ACSL6 or ACSL5

57. long-chain-fatty-acid-CoA ligase (linoleate), EC 6.2.1.3
   ATP + CoA + linoleate => AMP + linoleoyl-CoA + PPi  (cytosol)
   Genes: ACSL4 or ACSBG1 or ACSL3 or ACSBG2 or SLC27A2 or ACSL1 or ACSL6 or ACSL5
   Evidence: PMID 8584017

58. long-chain-fatty-acid-CoA ligase (gamma-linolenate), EC 6.2.1.3
   ATP + CoA + gamma-linolenate => AMP + gamma-linolenoyl-CoA + PPi  (cytosol)
   Genes: ACSL4 or ACSBG1 or ACSL3 or ACSBG2 or SLC27A2 or ACSL1 or ACSL6 or ACSL5
   Evidence: PMID 8584017

59. long-chain-fatty-acid-CoA ligase (dihomo-gamma-linolenate), EC 6.2.1.3
   ATP + CoA + dihomo-gamma-linolenate => AMP + dihomo-gamma-linolenoyl-CoA + PPi  (cytosol)
   Genes: ACSL4 or ACSBG1 or ACSL3 or ACSBG2 or SLC27A2 or ACSL1 or ACSL6 or ACSL5

60. Arachidonate:CoA ligase (AMP-forming), EC 6.2.1.3
   arachidonate + ATP + CoA => AMP + arachidonoyl-CoA + PPi  (cytosol)
   Genes: ACSL4 or ACSBG1 or ACSL3 or ACSBG2 or SLC27A2 or ACSL1 or ACSL6 or ACSL5
   Evidence: PMID 8584017, 12525535, 11889465

61. long-chain-fatty-acid-CoA ligase (adrenic acid), EC 6.2.1.3
   adrenic acid + ATP + CoA => (7Z,10Z,13Z,16Z)-docosatetraenoyl-CoA + AMP + PPi  (cytosol)
   Genes: ACSL4 or ACSBG1 or ACSL3 or ACSBG2 or SLC27A2 or ACSL1 or ACSL6 or ACSL5

62. long-chain-fatty-acid-CoA ligase ((9Z,12Z,15Z,18Z)-TTA), EC 6.2.1.3
   (9Z,12Z,15Z,18Z)-TTA + ATP + CoA => (9Z,12Z,15Z,18Z)-tetracosatetraenoyl-CoA + AMP + PPi  (cytosol)
   Genes: ACSL4 or ACSBG1 or ACSL3 or ACSBG2 or SLC27A2 or ACSL1 or ACSL6 or ACSL5

63. long-chain-fatty-acid-CoA ligase ((6Z,9Z,12Z,15Z,18Z)-TPA), EC 6.2.1.3
   (6Z,9Z,12Z,15Z,18Z)-TPA + ATP + CoA => (6Z,9Z,12Z,15Z,18Z)-tetracosapentaenoyl-CoA + AMP + PPi  (cytosol)
   Genes: ACSL4 or ACSBG1 or ACSL3 or ACSBG2 or SLC27A2 or ACSL1 or ACSL6 or ACSL5
   Evidence: PMID 10479480, 9784915, 10479480, 9784915

64. long-chain-fatty-acid-CoA ligase ((4Z,7Z,10Z,13Z,16Z)-DPA), EC 6.2.1.3
   (4Z,7Z,10Z,13Z,16Z)-DPA + ATP + CoA => (4Z,7Z,10Z,13Z,16Z)-docosapentaenoyl-CoA + AMP + PPi  (cytosol)
   Genes: ACSL4 or ACSBG1 or ACSL3 or ACSBG2 or SLC27A2 or ACSL1 or ACSL6 or ACSL5

65. long-chain-fatty-acid-CoA ligase ((11Z,14Z)-eicosadienoic acid), EC 6.2.1.3
   (11Z,14Z)-eicosadienoic acid + ATP + CoA => (11Z,14Z)-eicosadienoyl-CoA + AMP + PPi  (cytosol)
   Genes: ACSL4 or ACSBG1 or ACSL3 or ACSBG2 or SLC27A2 or ACSL1 or ACSL6 or ACSL5

66. long-chain-fatty-acid-CoA ligase ((13Z,16Z)-docosadienoic acid), EC 6.2.1.3
   (13Z,16Z)-docosadienoic acid + ATP + CoA => (13Z,16Z)-docosadienoyl-CoA + AMP + PPi  (cytosol)
   Genes: ACSL4 or ACSBG1 or ACSL3 or ACSBG2 or SLC27A2 or ACSL1 or ACSL6 or ACSL5

67. long-chain-fatty-acid-CoA ligase (10,13,16-docosatriynoic acid), EC 6.2.1.3
   (10Z,13Z,16Z)-docosatrienoic acid + ATP + CoA => 10,13,16-docosatrienoyl-CoA + AMP + PPi  (cytosol)
   Genes: ACSL4 or ACSBG1 or ACSL3 or ACSBG2 or SLC27A2 or ACSL1 or ACSL6 or ACSL5